One subsystem of AGORA2 Blautia nov ERR2221404, a genome-scale metabolic model of Blautia nov ERR2221404, version 2.01: 8 reactions and 6 genes.

1. Cytidine Deaminase, EC 3.5.4.5
   Cytidine + H2O + H+ => Ammonium + Uridine  (cytosol)
   Genes: ERR2221404.contigs.RAST.CDS.601

2. Pyrimidine-Nucleoside Phosphorylase (Uracil), EC 2.4.2.2, 2.4.2.3
   phosphate + Uridine <=> alpha-D-Ribose 1-phosphate + uracil  (cytosol)
   Genes: ERR2221404.contigs.RAST.CDS.467

3. DCMP Deaminase, EC 3.5.4.12
   dCMP + H2O + H+ <=> dUMP + Ammonium  (cytosol)
   Genes: ERR2221404.contigs.RAST.CDS.2378

4. Deoxycytidine Deaminase, EC 3.5.4.5
   Deoxycytidine + H2O + H+ => Deoxyuridine + Ammonium  (cytosol)
   Genes: ERR2221404.contigs.RAST.CDS.601

5. Dihydropyrimidinase (5, 6-Dihydrouracil), EC 3.5.2.2
   5,6-dihydrouracil + H2O => N-carbamoyl-beta-alaninate + H+  (cytosol)
   Genes: ERR2221404.contigs.RAST.CDS.3151

6. Dihydropyrimidinase (Dihydrothymine), EC 3.5.2.2
   5,6-dihydrothymine + H2O => 3-Ureidoisobutyrate + H+  (cytosol)
   Genes: ERR2221404.contigs.RAST.CDS.3151

7. DUTP Diphosphatase, EC 3.6.1.-, 3.6.1.23, 3.6.1.9
   dUTP + H2O => dUMP + H+ + Diphosphate  (cytosol)
   Genes: ERR2221404.contigs.RAST.CDS.1964

8. P1,P4-Bis(5-nucleosyl)-tetraphosphate nucleotidohydrolase, EC 3.6.1.17
   H2O + P1,P4-Bis(5-uridyl) tetraphosphate; UppppU <=> 2 H+ + UMP + UTP  (cytosol)
   Genes: ERR2221404.contigs.RAST.CDS.2794

Genes: ERR2221404.contigs.RAST.CDS.601, ERR2221404.contigs.RAST.CDS.2378, ERR2221404.contigs.RAST.CDS.3151, ERR2221404.contigs.RAST.CDS.1964, ERR2221404.contigs.RAST.CDS.467, ERR2221404.contigs.RAST.CDS.2794

Subsystem: Pyrimidine catabolism